A KEGG organism pathway
Organism: Streptomyces tanashiensis (Prokaryotes > Bacteria > Actinomycetota > Streptomyces) (part 4 of 9)
Derived from the reference map by orthology, which does not show that the pathway is active here.

Reaction sequence 56
Step 7: 6,7-Dimethyl-8-(D-ribityl)lumazine <=> Riboflavin. 2 6,7-Dimethyl-8-(D-ribityl)lumazine <=> Riboflavin + 5-Amino-6-(1-D-ribitylamino)uracil (R00066, EC 2.5.1.9). Catalysed by riboflavin synthase: LDH80_32305.
Step 8: Riboflavin <=> FMN. ATP + Riboflavin <=> ADP + FMN (R00549, EC 2.7.1.26). Catalysed by riboflavin kinase / FMN adenylyltransferase: LDH80_11845.
Step 9: FMN <=> FAD. ATP + FMN <=> Diphosphate + FAD (R00161, EC 2.7.7.2). Catalysed by riboflavin kinase / FMN adenylyltransferase: LDH80_11845.

Reaction sequence 57 (genes listed for only part of it)
Step 1: L-Leucine <=> 4-Methyl-2-oxopentanoate. L-Leucine + 2-Oxoglutarate <=> 4-Methyl-2-oxopentanoate + L-Glutamate (R01090, EC 2.6.1.42). Catalysed by branched-chain amino acid aminotransferase: LDH80_12645, LDH80_31830.
Step 2: 4-Methyl-2-oxopentanoate + Enzyme N6-(lipoyl)lysine => [Dihydrolipoyllysine-residue (2-methylpropanoyl)transferase] S-(3-methylbutanoyl)dihydrolipoyllysine. 4-Methyl-2-oxopentanoate + Thiamin diphosphate <=> 3-Methyl-1-hydroxybutyl-ThPP + CO2 (R07601, EC 1.2.4.4). Catalysed by 2-oxoisovalerate dehydrogenase E1 component subunit alpha: pdhA (LDH80_20610), pdhA (LDH80_20695); 2-oxoisovalerate dehydrogenase E1 component subunit beta: LDH80_20615, LDH80_20700. Then: 3-Methyl-1-hydroxybutyl-ThPP + Enzyme N6-(lipoyl)lysine <=> [Dihydrolipoyllysine-residue (2-methylpropanoyl)transferase] S-(3-methylbutanoyl)dihydrolipoyllysine + Thiamin diphosphate (R07602, EC 1.2.4.4). Catalysed by 2-oxoisovalerate dehydrogenase E1 component subunit alpha: pdhA; 2-oxoisovalerate dehydrogenase E1 component subunit beta: LDH80_20615, LDH80_20700.
Step 3: [Dihydrolipoyllysine-residue (2-methylpropanoyl)transferase] S-(3-methylbutanoyl)dihydrolipoyllysine <=> 3-Methylbutanoyl-CoA + Enzyme N6-(dihydrolipoyl)lysine. 3-Methylbutanoyl-CoA + Enzyme N6-(dihydrolipoyl)lysine <=> CoA + [Dihydrolipoyllysine-residue (2-methylpropanoyl)transferase] S-(3-methylbutanoyl)dihydrolipoyllysine (R04097, EC 2.3.1.168). Catalysed by 2-oxoisovalerate dehydrogenase E2 component (dihydrolipoyl transacylase): LDH80_20620, LDH80_20705.
Step 4: Enzyme N6-(dihydrolipoyl)lysine <=> Enzyme N6-(lipoyl)lysine. Reaction R07618 (lpdA), as in step 6 of reaction sequence 2.
Step 5: From the product of step 3: 3-Methylbutanoyl-CoA <=> 3-Methylcrotonyl-CoA. 3-Methylbutanoyl-CoA + FAD <=> 3-Methylcrotonyl-CoA + FADH2 (R04095, EC 1.3.8.7). Catalysed by acyl-CoA dehydrogenase: LDH80_07405, LDH80_10250, LDH80_31015, LDH80_36785.
Step 6: 3-Methylcrotonyl-CoA <=> 3-Methylglutaconyl-CoA. ATP + 3-Methylcrotonyl-CoA + HCO3- <=> ADP + Orthophosphate + 3-Methylglutaconyl-CoA (R04138, EC 6.4.1.4). Catalysed by 3-methylcrotonyl-CoA carboxylase alpha subunit: LDH80_10530, LDH80_25505; 3-methylcrotonyl-CoA carboxylase beta subunit: LDH80_10535, LDH80_25510.
Step 7: 3-Methylglutaconyl-CoA <=> (S)-3-Hydroxy-3-methylglutaryl-CoA. Reaction R02085. No gene is listed for this step.
Step 8: (S)-3-Hydroxy-3-methylglutaryl-CoA <=> Acetoacetate. (S)-3-Hydroxy-3-methylglutaryl-CoA <=> Acetyl-CoA + Acetoacetate (R01360, EC 4.1.3.4). Catalysed by hydroxymethylglutaryl-CoA lyase: LDH80_25500.

Reaction sequence 58 (genes listed for only part of it)
Step 1: Oxaloacetate + Acetyl-CoA <=> Citrate. Reaction R00351 (LDH80_17580, LDH80_25640), as in step 1 of reaction sequence 2.
Step 2: Citrate <=> cis-Aconitate. Reaction R01325 (acnA), as in step 2 of reaction sequence 2.
Step 3: cis-Aconitate <=> Isocitrate. Reaction R01900 (acnA), as in step 2 of reaction sequence 2.
Step 4: Isocitrate <=> Oxalosuccinate. Reaction R01899 (LDH80_34425), as in step 3 of reaction sequence 2.
Step 5: Oxalosuccinate <=> 2-Oxoglutarate. Reaction R00268 (LDH80_34425), as in step 3 of reaction sequence 2.
Step 6: 2-Oxoglutarate <=> L-Glutamate. L-Glutamate + NADP+ + H2O <=> 2-Oxoglutarate + Ammonia + NADPH + H+ (R00248, EC 1.4.1.13, 1.4.1.3, 1.4.1.4). Catalysed by glutamate dehydrogenase (NAD(P)+): LDH80_07605; glutamate dehydrogenase (NADP+): gdhA (LDH80_09120); glutamate synthase (NADPH) large chain: gltB (LDH80_29135); glutamate synthase (NADPH) small chain: LDH80_29140.
Step 7: L-Glutamate <=> L-threo-3-Methylaspartate. L-threo-3-Methylaspartate <=> L-Glutamate (R00262, EC 5.4.99.1). Catalysed by methylaspartate mutase sigma subunit: LDH80_04290, LDH80_09250; methylaspartate mutase epsilon subunit: LDH80_04285.
Step 8: L-threo-3-Methylaspartate <=> Mesaconate. Reaction R03696. No gene is listed for this step.
Step 9: Mesaconate <=> 2-Methylfumaryl-CoA. Reaction R10904. No gene is listed for this step.
Step 10: 2-Methylfumaryl-CoA <=> L-erythro-3-Methylmalyl-CoA. Reaction R05076. No gene is listed for this step.
Step 11: L-erythro-3-Methylmalyl-CoA <=> Glyoxylate. Reaction R00934. No gene is listed for this step.
Step 12: Glyoxylate + Acetyl-CoA <=> L-Malyl-CoA. Reaction R00473. No gene is listed for this step.
Step 13: L-Malyl-CoA <=> (S)-Malate. Reaction R10612. No gene is listed for this step.
Step 14: (S)-Malate <=> Oxaloacetate. Reaction R00342 (LDH80_16085), as in step 10 of reaction sequence 2.

Reaction sequence 59 (genes listed for only part of it)
Step 1: Phenylacetic acid <=> Phenylacetyl-CoA. ATP + Phenylacetic acid + CoA <=> AMP + Diphosphate + Phenylacetyl-CoA (R02539, EC 6.2.1.30). Catalysed by phenylacetate-CoA ligase: paaF (LDH80_05405).
Step 2: Phenylacetyl-CoA <=> 2-(1,2-Epoxy-1,2-dihydrophenyl)acetyl-CoA. Phenylacetyl-CoA + Oxygen + NADPH + H+ <=> 2-(1,2-Epoxy-1,2-dihydrophenyl)acetyl-CoA + H2O + NADP+ (R09838, EC 1.14.13.149). Catalysed by ring-1,2-phenylacetyl-CoA epoxidase subunit PaaA: LDH80_10400, paaA (LDH80_20570); ring-1,2-phenylacetyl-CoA epoxidase subunit PaaB: paaB (LDH80_20565); ring-1,2-phenylacetyl-CoA epoxidase subunit PaaC: paaC (LDH80_20560); ring-1,2-phenylacetyl-CoA epoxidase subunit PaaD: paaJ (LDH80_20555); ring-1,2-phenylacetyl-CoA epoxidase subunit PaaE: LDH80_20550.
Step 3: 2-(1,2-Epoxy-1,2-dihydrophenyl)acetyl-CoA <=> 2-Oxepin-2(3H)-ylideneacetyl-CoA (R09837, EC 5.3.3.18). Catalysed by 2-(1,2-epoxy-1,2-dihydrophenyl)acetyl-CoA isomerase: LDH80_14540, LDH80_17390.
Step 4: 2-Oxepin-2(3H)-ylideneacetyl-CoA <=> 3-Oxo-5,6-dehydrosuberyl-CoA semialdehyde. Reaction R09836. No gene is listed for this step.
Step 5: 3-Oxo-5,6-dehydrosuberyl-CoA semialdehyde <=> 3-Oxo-5,6-dehydrosuberyl-CoA. Reaction R09820. No gene is listed for this step.
Step 6: 3-Oxo-5,6-dehydrosuberyl-CoA <=> 5-Carboxy-2-pentenoyl-CoA. 3-Oxo-5,6-dehydrosuberyl-CoA + CoA <=> 5-Carboxy-2-pentenoyl-CoA + Acetyl-CoA (R09839, EC 2.3.1.223). Catalysed by 2-(1,2-epoxy-1,2-dihydrophenyl)acetyl-CoA isomerase: LDH80_14540, LDH80_17390.
Step 7: 5-Carboxy-2-pentenoyl-CoA <=> (3S)-3-Hydroxyadipyl-CoA. 5-Carboxy-2-pentenoyl-CoA + H2O <=> (3S)-3-Hydroxyadipyl-CoA (R06942, EC 4.2.1.17). Catalysed by enoyl-CoA hydratase: LDH80_12965; 3-hydroxyacyl-CoA dehydrogenase / enoyl-CoA hydratase / 3-hydroxybutyryl-CoA epimerase: LDH80_07905.
Step 8: (3S)-3-Hydroxyadipyl-CoA <=> 3-Oxoadipyl-CoA. (3S)-3-Hydroxyadipyl-CoA + NAD+ <=> 3-Oxoadipyl-CoA + NADH + H+ (R06941, EC 1.1.1.157, 1.1.1.35). Catalysed by 3-hydroxybutyryl-CoA dehydrogenase: LDH80_08480, LDH80_13340, LDH80_20595, LDH80_31590; 3-hydroxyacyl-CoA dehydrogenase / enoyl-CoA hydratase / 3-hydroxybutyryl-CoA epimerase: LDH80_07905.
Step 9: 3-Oxoadipyl-CoA <=> Succinyl-CoA. Succinyl-CoA + Acetyl-CoA <=> CoA + 3-Oxoadipyl-CoA (R00829, EC 2.3.1.16). Catalysed by acetyl-CoA acyltransferase: LDH80_10135, LDH80_27685.

Reaction sequence 60 (genes listed for only part of it)
Step 1: Phosphoenolpyruvate + D-Erythrose 4-phosphate <=> 2-Dehydro-3-deoxy-D-arabino-heptonate 7-phosphate. Phosphoenolpyruvate + D-Erythrose 4-phosphate + H2O <=> 2-Dehydro-3-deoxy-D-arabino-heptonate 7-phosphate + Orthophosphate (R01826, EC 2.5.1.54). Catalysed by 3-deoxy-7-phosphoheptulonate synthase: LDH80_07090, LDH80_10595, LDH80_28660.
Step 2: 2-Dehydro-3-deoxy-D-arabino-heptonate 7-phosphate <=> 3-Dehydroquinate. 2-Dehydro-3-deoxy-D-arabino-heptonate 7-phosphate <=> 3-Dehydroquinate + Orthophosphate (R03083, EC 4.2.3.4). Catalysed by 3-dehydroquinate synthase: aroB (LDH80_32095).
Step 3: 3-Dehydroquinate <=> 3-Dehydroshikimate. 3-Dehydroquinate <=> 3-Dehydroshikimate + H2O (R03084, EC 4.2.1.10). Catalysed by 3-dehydroquinate dehydratase II: aroQ (LDH80_32100).
Step 4: 3-Dehydroshikimate <=> Shikimate. Reaction R02413. No gene is listed for this step.
Step 5: Shikimate <=> Shikimate 3-phosphate. ATP + Shikimate <=> ADP + Shikimate 3-phosphate (R02412, EC 2.7.1.71). Catalysed by shikimate kinase: LDH80_32090.
Step 6: Shikimate 3-phosphate <=> 5-O-(1-Carboxyvinyl)-3-phosphoshikimate. Phosphoenolpyruvate + Shikimate 3-phosphate <=> Orthophosphate + 5-O-(1-Carboxyvinyl)-3-phosphoshikimate (R03460, EC 2.5.1.19). Catalysed by 3-phosphoshikimate 1-carboxyvinyltransferase: aroA (LDH80_11940), aroA (LDH80_14115).
Step 7: 5-O-(1-Carboxyvinyl)-3-phosphoshikimate <=> Chorismate. 5-O-(1-Carboxyvinyl)-3-phosphoshikimate <=> Chorismate + Orthophosphate (R01714, EC 4.2.3.5). Catalysed by chorismate synthase: aroC (LDH80_32085).

Reaction sequence 61
Step 1: Chorismate <=> Anthranilate. Chorismate + Ammonia <=> Anthranilate + Pyruvate + H2O (R00985, EC 4.1.3.27). Catalysed by anthranilate synthase component I: LDH80_29045. Alternatively: Chorismate + L-Glutamine <=> Anthranilate + Pyruvate + L-Glutamate (R00986, EC 4.1.3.27). Catalysed by anthranilate synthase component I: LDH80_29045.
Step 2: Anthranilate <=> N-(5-Phospho-D-ribosyl)anthranilate. N-(5-Phospho-D-ribosyl)anthranilate + Diphosphate <=> Anthranilate + 5-Phospho-alpha-D-ribose 1-diphosphate (R01073, EC 2.4.2.18). Catalysed by anthranilate phosphoribosyltransferase: trpD (LDH80_28515).
Step 3: N-(5-Phospho-D-ribosyl)anthranilate <=> 1-(2-Carboxyphenylamino)-1-deoxy-D-ribulose 5-phosphate (R03509, EC 5.3.1.24). Catalysed by phosphoribosylanthranilate isomerase: LDH80_01640; phosphoribosyl isomerase A: priA.
Step 4: 1-(2-Carboxyphenylamino)-1-deoxy-D-ribulose 5-phosphate <=> Indoleglycerol phosphate. 1-(2-Carboxyphenylamino)-1-deoxy-D-ribulose 5-phosphate <=> Indoleglycerol phosphate + CO2 + H2O (R03508, EC 4.1.1.48). Catalysed by indole-3-glycerol phosphate synthase: trpC (LDH80_29065).
Step 5: Indoleglycerol phosphate <=> L-Tryptophan. L-Serine + Indoleglycerol phosphate <=> L-Tryptophan + D-Glyceraldehyde 3-phosphate + H2O (R02722, EC 4.2.1.20). Catalysed by tryptophan synthase alpha chain: trpA (LDH80_29080); tryptophan synthase beta chain: trpB (LDH80_29075).

Reaction sequence 62
Step 1: L-Glutamine <=> Carbamoyl phosphate. Reaction R00575 (carB, carA), as in step 2 of reaction sequence 25.
Step 2: Carbamoyl phosphate <=> N-Carbamoyl-L-aspartate. Carbamoyl phosphate + L-Aspartate <=> Orthophosphate + N-Carbamoyl-L-aspartate (R01397, EC 2.1.3.2). Catalysed by aspartate carbamoyltransferase catalytic subunit: LDH80_32135.
Step 3: N-Carbamoyl-L-aspartate <=> (S)-Dihydroorotate. (S)-Dihydroorotate + H2O <=> N-Carbamoyl-L-aspartate (R01993, EC 3.5.2.3). Catalysed by dihydroorotase: LDH80_32140.
Step 4: (S)-Dihydroorotate <=> Orotate. (S)-Dihydroorotate + Quinone <=> Orotate + Hydroquinone (R01868, EC 1.3.5.2). Catalysed by dihydroorotate dehydrogenase: LDH80_32160.
Step 5: Orotate + 5-Phospho-alpha-D-ribose 1-diphosphate <=> Orotidine 5'-phosphate. Orotidine 5'-phosphate + Diphosphate <=> Orotate + 5-Phospho-alpha-D-ribose 1-diphosphate (R01870, EC 2.4.2.10). Catalysed by orotate phosphoribosyltransferase: pyrE (LDH80_21375).
Step 6: Orotidine 5'-phosphate <=> UMP. Orotidine 5'-phosphate <=> UMP + CO2 (R00965, EC 4.1.1.23). Catalysed by orotidine-5'-phosphate decarboxylase: pyrF (LDH80_32165).

Reaction sequence 63
Step 1: 5-Amino-6-(1-D-ribitylamino)uracil <=> 5-Amino-5-(4-hydroxybenzyl)-6-(D-ribitylimino)-5,6-dihydrouracil. 5-Amino-6-(1-D-ribitylamino)uracil + L-Tyrosine + S-Adenosyl-L-methionine <=> 5-Amino-5-(4-hydroxybenzyl)-6-(D-ribitylimino)-5,6-dihydrouracil + Iminoglycine + L-Methionine + 5'-Deoxyadenosine (R12161, EC 2.5.1.147). Catalysed by FO synthase: LDH80_23135.
Step 2: 5-Amino-5-(4-hydroxybenzyl)-6-(D-ribitylimino)-5,6-dihydrouracil <=> 7,8-Didemethyl-8-hydroxy-5-deazariboflavin. 5-Amino-5-(4-hydroxybenzyl)-6-(D-ribitylimino)-5,6-dihydrouracil + S-Adenosyl-L-methionine <=> 7,8-Didemethyl-8-hydroxy-5-deazariboflavin + Ammonia + L-Methionine + 5'-Deoxyadenosine (R12162, EC 4.3.1.32). Catalysed by FO synthase: LDH80_23135.
Step 3: New starting compound: (2S)-2-Phospholactate <=> (2S)-Lactyl-2-diphospho-5'-guanosine. (2S)-2-Phospholactate + GTP <=> (2S)-Lactyl-2-diphospho-5'-guanosine + Diphosphate (R09397, EC 2.7.7.68). Catalysed by 2-phospho-L-lactate/phosphoenolpyruvate guanylyltransferase: cofC (LDH80_12440).
Step 4: (2S)-Lactyl-2-diphospho-5'-guanosine + 7,8-Didemethyl-8-hydroxy-5-deazariboflavin <=> Coenzyme F420-0. 7,8-Didemethyl-8-hydroxy-5-deazariboflavin + (2S)-Lactyl-2-diphospho-5'-guanosine <=> Coenzyme F420-0 + GMP (R09398, EC 2.7.8.28). Catalysed by LPPG:FO 2-phospho-L-lactate transferase: cofD (LDH80_24410).
Step 5: Coenzyme F420-0 <=> Coenzyme F420-1. Coenzyme F420-0 + GTP + L-Glutamate <=> Coenzyme F420-1 + GDP + Orthophosphate (R09399, EC 6.3.2.31). Catalysed by dehydro coenzyme F420 reductase / coenzyme F420-0:L-glutamate ligase / coenzyme F420-1:gamma-L-glutamate ligase: LDH80_24405.
Step 6: Coenzyme F420-1 <=> Coenzyme F420. Coenzyme F420-1 + GTP + L-Glutamate <=> Coenzyme F420 + GDP + Orthophosphate (R09400, EC 6.3.2.34). Catalysed by dehydro coenzyme F420 reductase / coenzyme F420-0:L-glutamate ligase / coenzyme F420-1:gamma-L-glutamate ligase: LDH80_24405.

Reaction sequence 64 (genes listed for only part of it)
Step 1: L-Tryptophan <=> L-Formylkynurenine. L-Tryptophan + Oxygen <=> L-Formylkynurenine (R00678, EC 1.13.11.11). Catalysed by tryptophan 2,3-dioxygenase: LDH80_21405.
Step 2: L-Formylkynurenine <=> L-Kynurenine. Reaction R01959. No gene is listed for this step.
Step 3: L-Kynurenine <=> 3-Hydroxy-L-kynurenine. Reaction R01960. No gene is listed for this step.
Step 4: 3-Hydroxy-L-kynurenine <=> 3-Hydroxyanthranilate. 3-Hydroxy-L-kynurenine + H2O <=> 3-Hydroxyanthranilate + L-Alanine (R02668, EC 3.7.1.3). Catalysed by kynureninase: kynU (LDH80_21410).
Step 5: 3-Hydroxyanthranilate <=> 2-Amino-3-carboxymuconate semialdehyde. Reaction R02665. No gene is listed for this step.
Step 6: 2-Amino-3-carboxymuconate semialdehyde <=> Quinolinate. Quinolinate + H2O <=> 2-Amino-3-carboxymuconate semialdehyde (R04293). Non-enzymatic.
Step 7: Quinolinate <=> Nicotinate D-ribonucleotide. Reaction R03348 (nadC), as in step 3 of reaction sequence 19.
Step 8: Nicotinate D-ribonucleotide <=> Deamino-NAD+. Reaction R03005 (nadD, LDH80_30510), as in step 4 of reaction sequence 19.
Step 9: Deamino-NAD+ <=> NAD+. Reaction R00189 (nadE), as in step 5 of reaction sequence 19. Alternatively: Reaction R00257 (LDH80_27990), as in step 5 of reaction sequence 19.

Reaction sequence 65 (genes listed for only part of it)
Step 1: Sulfur-carrier protein <=> Adenylyl-[sulfur-carrier protein]. Reaction R07459. No gene is listed for this step.
Step 2: Adenylyl-[sulfur-carrier protein] <=> Thiocarboxy-[sulfur-carrier protein]. Reaction R07461. No gene is listed for this step.
Step 3: New starting compound: Glycine <=> Iminoglycine. Glycine + Oxygen <=> Iminoglycine + Hydrogen peroxide (R07463, EC 1.4.3.19). Catalysed by glycine oxidase: thiO (LDH80_28705).
Step 4: 1-Deoxy-D-xylulose 5-phosphate + Iminoglycine + Thiocarboxy-[sulfur-carrier protein] <=> 2-[(2R,5Z)-2-Carboxy-4-methylthiazol-5(2H)-ylidene]ethyl phosphate. 1-Deoxy-D-xylulose 5-phosphate + Iminoglycine + Thiocarboxy-[sulfur-carrier protein] <=> 2-[(2R,5Z)-2-Carboxy-4-methylthiazol-5(2H)-ylidene]ethyl phosphate + Sulfur-carrier protein + 2 H2O (R10247, EC 2.8.1.10). Catalysed by thiazole synthase: LDH80_28695.
Step 5: 2-[(2R,5Z)-2-Carboxy-4-methylthiazol-5(2H)-ylidene]ethyl phosphate <=> 2-(2-Carboxy-4-methylthiazol-5-yl)ethyl phosphate. Reaction R09977. No gene is listed for this step.
Step 6: New starting compound: Aminoimidazole ribotide <=> 4-Amino-2-methyl-5-(phosphooxymethyl)pyrimidine. Aminoimidazole ribotide + S-Adenosyl-L-methionine <=> 4-Amino-2-methyl-5-(phosphooxymethyl)pyrimidine + 5'-Deoxyadenosine + L-Methionine + Formate + CO (R03472, EC 4.1.99.17). Catalysed by phosphomethylpyrimidine synthase: thiC (LDH80_20105).
Step 7: 4-Amino-2-methyl-5-(phosphooxymethyl)pyrimidine <=> 4-Amino-5-hydroxymethyl-2-methylpyrimidine diphosphate. ATP + 4-Amino-2-methyl-5-(phosphooxymethyl)pyrimidine <=> ADP + 4-Amino-5-hydroxymethyl-2-methylpyrimidine diphosphate (R04509, EC 2.7.4.7). Catalysed by hydroxymethylpyrimidine/phosphomethylpyrimidine kinase: thiD (LDH80_12405).
Step 8: 4-Amino-5-hydroxymethyl-2-methylpyrimidine diphosphate + 2-(2-Carboxy-4-methylthiazol-5-yl)ethyl phosphate <=> Thiamin monophosphate. 4-Amino-5-hydroxymethyl-2-methylpyrimidine diphosphate + 2-(2-Carboxy-4-methylthiazol-5-yl)ethyl phosphate <=> Thiamin monophosphate + Diphosphate + CO2 (R10712, EC 2.5.1.3). Catalysed by thiamine-phosphate pyrophosphorylase: thiE (LDH80_28720).
Step 9: Thiamin monophosphate <=> Thiamin diphosphate. ATP + Thiamin monophosphate <=> ADP + Thiamin diphosphate (R00617, EC 2.7.4.16). Catalysed by thiamine-monophosphate kinase: LDH80_12410.

Reaction sequence 66 (genes listed for only part of it)
Step 1: Chorismate <=> 4-Hydroxybenzoate. Reaction R01302. No gene is listed for this step.
Step 2: 4-Hydroxybenzoate + all-trans-Polyprenyl diphosphate <=> 4-Hydroxy-3-polyprenylbenzoate. all-trans-Polyprenyl diphosphate + 4-Hydroxybenzoate <=> 4-Hydroxy-3-polyprenylbenzoate + Diphosphate (R05000, EC 2.5.1.39). Catalysed by 4-hydroxybenzoate polyprenyltransferase: LDH80_22905.
Step 3: 4-Hydroxy-3-polyprenylbenzoate <=> 2-Polyprenylphenol. 2-Polyprenylphenol + CO2 <=> 4-Hydroxy-3-polyprenylbenzoate (R04985, EC 4.1.1.98). Catalysed by 4-hydroxy-3-polyprenylbenzoate decarboxylase: LDH80_22900; flavin prenyltransferase: LDH80_22910.
Step 4: 2-Polyprenylphenol <=> 2-Polyprenyl-6-hydroxyphenol. Reaction R08768. No gene is listed for this step.
Step 5: 2-Polyprenyl-6-hydroxyphenol <=> 2-Polyprenyl-6-methoxyphenol. 2-Polyprenyl-6-hydroxyphenol + S-Adenosyl-L-methionine <=> 2-Polyprenyl-6-methoxyphenol + S-Adenosyl-L-homocysteine (R08769, EC 2.1.1.222). Catalysed by 2-polyprenyl-6-hydroxyphenyl methylase / 3-demethylubiquinone-9 3-methyltransferase: LDH80_36100.
Step 6: 2-Polyprenyl-6-methoxyphenol <=> 2-Methoxy-6-all-trans-polyprenyl-1,4-benzoquinol. Reaction R12658. No gene is listed for this step.
Step 7: 2-Methoxy-6-all-trans-polyprenyl-1,4-benzoquinol <=> 5-Methoxy-2-methyl-3-(all-trans-polyprenyl)benzene-1,4-diol. S-Adenosyl-L-methionine + 2-Methoxy-6-all-trans-polyprenyl-1,4-benzoquinol <=> S-Adenosyl-L-homocysteine + 5-Methoxy-2-methyl-3-(all-trans-polyprenyl)benzene-1,4-diol (R09737, EC 2.1.1.201). Catalysed by demethylmenaquinone methyltransferase / 2-methoxy-6-polyprenyl-1,4-benzoquinol methylase: LDH80_17255.
Step 8: 5-Methoxy-2-methyl-3-(all-trans-polyprenyl)benzene-1,4-diol <=> 3-Demethylubiquinol. Reaction R12067. No gene is listed for this step.
Step 9: 3-Demethylubiquinol <=> Ubiquinol. S-Adenosyl-L-methionine + 3-Demethylubiquinol <=> S-Adenosyl-L-homocysteine + Ubiquinol (R12657, EC 2.1.1.64). Catalysed by 2-polyprenyl-6-hydroxyphenyl methylase / 3-demethylubiquinone-9 3-methyltransferase: LDH80_36100.

Reaction sequence 67 (genes listed for only part of it)
Step 1: trans-Cinnamate <=> cis-3-(3-Carboxyethenyl)-3,5-cyclohexadiene-1,2-diol. trans-Cinnamate + Oxygen + NADH + H+ <=> cis-3-(3-Carboxyethenyl)-3,5-cyclohexadiene-1,2-diol + NAD+ (R06783, EC 1.14.12.19). Catalysed by 3-phenylpropionate/trans-cinnamate dioxygenase ferredoxin reductase component: LDH80_26925, LDH80_28710; 3-phenylpropionate/trans-cinnamate dioxygenase ferredoxin component: LDH80_29710.
Step 2: cis-3-(3-Carboxyethenyl)-3,5-cyclohexadiene-1,2-diol <=> trans-2,3-Dihydroxycinnamate. Reaction R06785. No gene is listed for this step.
Step 3: From the substrate of step 1: trans-Cinnamate <=> trans-3-Hydroxycinnamate. Reaction R06781. No gene is listed for this step.
Step 4: trans-3-Hydroxycinnamate <=> trans-2,3-Dihydroxycinnamate. trans-3-Hydroxycinnamate + Oxygen + NADH + H+ <=> trans-2,3-Dihydroxycinnamate + H2O + NAD+ (R06787, EC 1.14.13.127). Catalysed by 3-(3-hydroxy-phenyl)propionate hydroxylase: LDH80_11540.
Step 5: trans-2,3-Dihydroxycinnamate <=> 2-Hydroxy-6-ketononatrienedioate. Reaction R06788. No gene is listed for this step.
Step 6: 2-Hydroxy-6-ketononatrienedioate <=> 2-Hydroxy-2,4-pentadienoate. Reaction R06789. No gene is listed for this step.
Step 7: 2-Hydroxy-2,4-pentadienoate <=> 4-Hydroxy-2-oxopentanoate. 2-Hydroxy-2,4-pentadienoate + H2O <=> 4-Hydroxy-2-oxopentanoate (R02601, EC 4.2.1.80). Catalysed by 2-keto-4-pentenoate hydratase: LDH80_36350.
Step 8: 4-Hydroxy-2-oxopentanoate <=> Acetaldehyde. Acetaldehyde + Pyruvate <=> 4-Hydroxy-2-oxopentanoate (R00750, EC 4.1.3.39). Catalysed by 4-hydroxy 2-oxovalerate aldolase: dmpG (LDH80_36360).
Step 9: Acetaldehyde <=> Acetyl-CoA. Acetaldehyde + CoA + NAD+ <=> Acetyl-CoA + NADH + H+ (R00228, EC 1.2.1.10). Catalysed by acetaldehyde dehydrogenase: LDH80_36355.

Reaction sequence 68 (genes listed for only part of it)
Step 1: Uracil <=> 5,6-Dihydrouracil. Reaction R00978 or R00977. No gene is listed for this step.
Step 2: 5,6-Dihydrouracil <=> 3-Ureidopropionate. 5,6-Dihydrouracil + H2O <=> 3-Ureidopropionate (R02269, EC 3.5.2.2). Catalysed by dihydropyrimidinase: hydA (LDH80_08655).
Step 3: 3-Ureidopropionate <=> beta-Alanine. 3-Ureidopropionate + H2O <=> beta-Alanine + CO2 + Ammonia (R00905, EC 3.5.1.6). Catalysed by beta-ureidopropionase: LDH80_08665; beta-ureidopropionase / N-carbamoyl-L-amino-acid hydrolase: LDH80_24225.
Step 4: New starting compound: Thymine <=> (R)-5,6-Dihydrothymine. Reaction R01415 or R11026. No gene is listed for this step.
Step 5: (R)-5,6-Dihydrothymine <=> (R)-3-Ureidoisobutyrate. (R)-5,6-Dihydrothymine + H2O <=> (R)-3-Ureidoisobutyrate (R03055, EC 3.5.2.2). Catalysed by dihydropyrimidinase: hydA.
Step 6: (R)-3-Ureidoisobutyrate <=> (R)-3-Amino-2-methylpropanoate. (R)-3-Ureidoisobutyrate + H2O <=> (R)-3-Amino-2-methylpropanoate + CO2 + Ammonia (R04666, EC 3.5.1.6). Catalysed by beta-ureidopropionase: LDH80_08665; beta-ureidopropionase / N-carbamoyl-L-amino-acid hydrolase: LDH80_24225.

Reaction sequence 69 (genes listed for only part of it)
Step 1: L-Tyrosine <=> 3-(4-Hydroxyphenyl)pyruvate. L-Tyrosine + 2-Oxoglutarate <=> 3-(4-Hydroxyphenyl)pyruvate + L-Glutamate (R00734, EC 2.6.1.1, 2.6.1.9). Catalysed by aspartate aminotransferase: LDH80_07105, LDH80_16880; histidinol-phosphate aminotransferase: hisC, LDH80_28990, cobC.
Step 2: 3-(4-Hydroxyphenyl)pyruvate <=> Homogentisate. 3-(4-Hydroxyphenyl)pyruvate + Oxygen <=> Homogentisate + CO2 (R02521, EC 1.13.11.27). Catalysed by 4-hydroxyphenylpyruvate dioxygenase: hppD (LDH80_24915).
Step 3: Homogentisate <=> 4-Maleylacetoacetate. Homogentisate + Oxygen <=> 4-Maleylacetoacetate (R02519, EC 1.13.11.5). Catalysed by homogentisate 1,2-dioxygenase: hmgA (LDH80_30820).
Step 4: 4-Maleylacetoacetate <=> 4-Fumarylacetoacetate. Reaction R03181. No gene is listed for this step.
Step 5: 4-Fumarylacetoacetate <=> Acetoacetate + Fumarate. Acetoacetate + Fumarate <=> 4-Fumarylacetoacetate + H2O (R01364, EC 3.7.1.2). Catalysed by fumarylacetoacetase: fahA (LDH80_17145).

Reaction sequence 70 (genes listed for only part of it)
Step 1: Octaketide bicyclic intermediate <=> (S)-Chiral alcohol. Octaketide bicyclic intermediate + NADPH + H+ <=> (S)-Chiral alcohol + NADP+ (R09306, EC 1.1.1.-). Catalysed by ketoreductase RED1: LDH80_09625.
Step 2: (S)-Chiral alcohol <=> (S)-Hemiketal (R09307). Catalysed by ketoreductase RED1: LDH80_09625.
Step 3: (S)-Hemiketal <=> (S)-DNPA. (S)-Hemiketal <=> (S)-DNPA + H2O (R09308, EC 4.2.1.-). Catalysed by ketoreductase RED1: LDH80_09625; actinorhodin biosynthesis protein ActVIA: LDH80_09615.
Step 4: (S)-DNPA <=> 6-Deoxydihydrokalafungin. Reaction R06695. No gene is listed for this step.
Step 5: 6-Deoxydihydrokalafungin => Dihydrokalafungin. 6-Deoxydihydrokalafungin + Reduced FMN + Oxygen <=> Dihydrokalafungin + FMN + H2O (R09314, EC 1.14.14.-). Catalysed by two-component flavin-dependent monooxygenase: LDH80_09590. Then: Reduced FMN + NAD+ <=> FMN + NADH + H+ (R05705). No gene is listed for this reaction. Then: 6-Deoxydihydrokalafungin + Oxygen <=> Dihydrokalafungin + H2O (R06696). No gene is listed for this reaction.

Reaction sequence 71 (genes listed for only part of it)
Step 1: D-Glucose 1-phosphate <=> ADP-glucose. Reaction R00948. No gene is listed for this step.
Step 2: ADP-glucose <=> Amylose. Reaction R02421. No gene is listed for this step.
Step 3: Amylose <=> Starch (R02110, EC 2.4.1.18). Catalysed by 1,4-alpha-glucan branching enzyme: glgB (LDH80_13090).
Step 4: Starch <=> Maltodextrin. Starch + n H2O <=> (n+1) Maltodextrin (R11261, EC 3.2.1.68). Catalysed by isoamylase: glgX (LDH80_09835), glgX (LDH80_12980).
Step 5: Maltodextrin <=> 1-alpha-D-[(1->4)-alpha-D-Glucosyl](n-1)-alpha-D-glucopyranoside (R01824, EC 5.4.99.15). Catalysed by (1->4)-alpha-D-glucan 1-alpha-D-glucosylmutase: treY (LDH80_09845).
Step 6: 1-alpha-D-[(1->4)-alpha-D-Glucosyl](n-1)-alpha-D-glucopyranoside <=> alpha,alpha-Trehalose. 1-alpha-D-[(1->4)-alpha-D-Glucosyl](n-1)-alpha-D-glucopyranoside + H2O <=> alpha,alpha-Trehalose + Maltodextrin (R11256, EC 3.2.1.141). Catalysed by maltooligosyltrehalose trehalohydrolase: treZ (LDH80_09875).

Reaction sequence 72 (genes listed for only part of it)
Step 1: Acetyl-CoA <=> Malonyl-CoA. ATP + Acetyl-CoA + HCO3- <=> ADP + Orthophosphate + Malonyl-CoA (R00742, EC 6.4.1.2). Catalysed by acetyl-CoA/propionyl-CoA/long-chain acyl-CoA carboxylase, biotin carboxylase, biotin carboxyl carrier protein: LDH80_15610.
Step 2: Malonyl-CoA <=> Malonyl-[acyl-carrier protein]. Malonyl-CoA + Acyl-carrier protein <=> CoA + Malonyl-[acyl-carrier protein] (R01626, EC 2.3.1.39). Catalysed by [acyl-carrier-protein] S-malonyltransferase: LDH80_27180.
Step 3: From the substrate of step 1: Acetyl-CoA <=> Acetyl-[acyl-carrier protein]. Reaction R01624. No gene is listed for this step.
Step 4: Acetyl-[acyl-carrier protein] + Malonyl-[acyl-carrier protein] <=> Acetoacetyl-[acp]. Acetyl-[acyl-carrier protein] + Malonyl-[acyl-carrier protein] <=> Acetoacetyl-[acp] + CO2 + Acyl-carrier protein (R04355, EC 2.3.1.179). Catalysed by 3-oxoacyl-[acyl-carrier-protein] synthase II: LDH80_10415, fabF (LDH80_27165).
- Alternative to steps 3-4: Acetyl-CoA + Malonyl-[acyl-carrier protein] <=> Acetoacetyl-[acp]. Acetyl-CoA + Malonyl-[acyl-carrier protein] <=> Acetoacetyl-[acp] + CoA + CO2 (R10707, EC 2.3.1.180). Catalysed by 3-oxoacyl-[acyl-carrier-protein] synthase III: LDH80_08205, LDH80_10425, LDH80_27175.

Reaction sequence 73 (genes listed for only part of it)
Step 1: D-Gluconic acid <=> 2-Dehydro-3-deoxy-D-gluconate. Reaction R01538. No gene is listed for this step.
Step 2: 2-Dehydro-3-deoxy-D-gluconate <=> 2-Dehydro-3-deoxy-6-phospho-D-gluconate. ATP + 2-Dehydro-3-deoxy-D-gluconate <=> ADP + 2-Dehydro-3-deoxy-6-phospho-D-gluconate (R01541, EC 2.7.1.45). Catalysed by 2-dehydro-3-deoxygluconokinase: LDH80_15155.
Step 3: 2-Dehydro-3-deoxy-6-phospho-D-gluconate <=> D-Glyceraldehyde 3-phosphate + Pyruvate (R05605, EC 4.1.2.14). Catalysed by 2-dehydro-3-deoxyphosphogluconate aldolase / (4S)-4-hydroxy-2-oxoglutarate aldolase: eda (LDH80_27775).
Step 4: D-Glyceraldehyde 3-phosphate <=> 3-Phospho-D-glyceroyl phosphate. Reaction R01061 (gap, LDH80_34310), as in step 6 of reaction sequence 7.
Step 5: 3-Phospho-D-glyceroyl phosphate <=> 3-Phospho-D-glycerate. Reaction R01512 (LDH80_29600), as in step 7 of reaction sequence 7.

Reaction sequence 74 (genes listed for only part of it)
Step 1: GTP <=> (8S)-3',8-Cyclo-7,8-dihydroguanosine 5'-triphosphate. GTP + S-Adenosyl-L-methionine + Reduced acceptor <=> (8S)-3',8-Cyclo-7,8-dihydroguanosine 5'-triphosphate + 5'-Deoxyadenosine + L-Methionine + Acceptor (R09394, EC 4.1.99.22). Catalysed by GTP 3',8-cyclase: moaA (LDH80_07325), moaA (LDH80_30205).
Step 2: (8S)-3',8-Cyclo-7,8-dihydroguanosine 5'-triphosphate <=> Precursor Z. (8S)-3',8-Cyclo-7,8-dihydroguanosine 5'-triphosphate + H2O <=> Precursor Z + Diphosphate (R11372, EC 4.6.1.17). Catalysed by cyclic pyranopterin monophosphate synthase: moaC (LDH80_23410).
Step 3: Precursor Z <=> Molybdopterin. Precursor Z + 2 Thiocarboxy-[sulfur-carrier protein] <=> Molybdopterin + 2 Sulfur-carrier protein (R09395, EC 2.8.1.12). Catalysed by molybdopterin synthase catalytic subunit: LDH80_07315, LDH80_14220.
Step 4: Molybdopterin <=> Adenylated molybdopterin. Reaction R09726. No gene is listed for this step.
Step 5: Adenylated molybdopterin <=> Molybdoenzyme molybdenum cofactor. Adenylated molybdopterin + Molybdate <=> Molybdoenzyme molybdenum cofactor + AMP + H2O (R09735, EC 2.10.1.1). Catalysed by molybdopterin molybdotransferase: LDH80_07320, LDH80_20630, LDH80_23405.

Reaction sequence 75 (genes listed for only part of it)
Step 1: L-Glutamate + L-Cysteine <=> gamma-L-Glutamyl-L-cysteine. ATP + L-Glutamate + L-Cysteine <=> ADP + Orthophosphate + gamma-L-Glutamyl-L-cysteine (R00894, EC 6.3.2.2). Catalysed by glutamate---cysteine ligase: egtA (LDH80_06185); glutamate---cysteine ligase / carboxylate-amine ligase: LDH80_37090.
Step 2: New starting compound: L-Histidine <=> Hercynine. L-Histidine + 3 S-Adenosyl-L-methionine + H+ <=> Hercynine + 3 S-Adenosyl-L-homocysteine (R01169, EC 2.1.1.44). Catalysed by L-histidine Nalpha-methyltransferase: egtD (LDH80_06200).
Step 3: gamma-L-Glutamyl-L-cysteine + Hercynine <=> gamma-L-Glutamyl-S-(hercyn-2-yl)-L-cysteine S-oxide. Hercynine + gamma-L-Glutamyl-L-cysteine + Oxygen <=> gamma-L-Glutamyl-S-(hercyn-2-yl)-L-cysteine S-oxide + H2O (R11013, EC 1.14.99.50). Catalysed by gamma-glutamyl hercynylcysteine S-oxide synthase: egtB (LDH80_06190).
Step 4: gamma-L-Glutamyl-S-(hercyn-2-yl)-L-cysteine S-oxide <=> S-(Hercyn-2-yl)-L-cysteine S-oxide. gamma-L-Glutamyl-S-(hercyn-2-yl)-L-cysteine S-oxide + H2O <=> S-(Hercyn-2-yl)-L-cysteine S-oxide + L-Glutamate (R11021, EC 3.5.1.118). Catalysed by gamma-glutamyl hercynylcysteine S-oxide hydrolase: egtC (LDH80_06195).
Step 5: S-(Hercyn-2-yl)-L-cysteine S-oxide <=> Ergothioneine. Reaction R11023. No gene is listed for this step.

Reaction sequence 76
Step 1: Chorismate <=> Prephenate (R01715, EC 5.4.99.5). Catalysed by chorismate mutase: LDH80_29245; chorismate mutase: LDH80_16245; chorismate mutase: aroH (LDH80_30545).
Step 2: Prephenate <=> Phenylpyruvate. Prephenate <=> Phenylpyruvate + H2O + CO2 (R01373, EC 4.2.1.51). Catalysed by prephenate dehydratase: pheA (LDH80_07115), pheA (LDH80_19950).
Step 3: Phenylpyruvate <=> L-Phenylalanine. L-Phenylalanine + 2-Oxoglutarate <=> Phenylpyruvate + L-Glutamate (R00694, EC 2.6.1.1, 2.6.1.9). Catalysed by aspartate aminotransferase: LDH80_07105, LDH80_16880; histidinol-phosphate aminotransferase: hisC, LDH80_28990, cobC.

Reaction sequence 77
Step 1: L-Methionine <=> S-Adenosyl-L-methionine. Orthophosphate + Diphosphate + S-Adenosyl-L-methionine <=> ATP + L-Methionine + H2O (R00177, EC 2.5.1.6). Catalysed by S-adenosylmethionine synthetase: metK (LDH80_18190), LDH80_19430, metK (LDH80_32190).

The pathway described above: Metabolic pathways - Streptomyces tanashiensis
KEGG pathway staa01100
